AGORA2 Clostridium botulinum F str Langeland: Lysine metabolism
Organism: Clostridium botulinum F str Langeland
11 reactions and 16 genes.

1. Lysine biosynthesis AAA pathway 2/AcetylCoA to Lysine (ACCOALYS2)
   N2-Acetyl-L-aminoadipyl-delta-phosphate + Nicotinamide adenine dinucleotide phosphate - reduced -> N2-Acetyl-L-aminoadipate semialdehyde + Nicotinamide adenine dinucleotide phosphate + hydrogenphosphate  (cytosol)
   Genes: WP_003357473.1 or CLI_RS15730
   MetaNetX MNXR22677

2. N2-(D-1-carboxylethyl)-L-lysine:NADP+ oxidoreductase (L-lysine-forming) (CELYSOR)
   Water + Lysopine + Nicotinamide adenine dinucleotide phosphate <-> proton + L-lysine + Nicotinamide adenine dinucleotide phosphate - reduced + Pyruvate  (cytosol)
   Genes: WP_012100943.1 or CLI_RS16195

3. lysine decarboxylase (LYSDC), EC 4.1.1.18
   proton + L-lysine -> 1,5-Diaminopentane + Carbon dioxide  (cytosol)
   Genes: CLI_RS15535 or WP_012100824.1
   MetaNetX MNXR3346

4. 4-hydroxy-tetrahydrodipicolinate synthase (4HTHDS)
   L-Aspartate 4-semialdehyde + Pyruvate <-> 4-hydroxy-tetrahydrodipicolinate + Water + proton  (cytosol)
   Genes: 441772.13.3125.peg

5. 4-hydroxy-tetrahydrodipicolinate reductase (4HTHDR)
   4-hydroxy-tetrahydrodipicolinate + proton + Nicotinamide adenine dinucleotide - reduced <-> Water + Nicotinamide adenine dinucleotide + 2,3,4,5-Tetrahydrodipicolinate  (cytosol)
   Genes: 441772.13.3126.peg or 441772.13.805.peg

6. L,L-diaminopimelate aminotransferase (irreversible) (26DAPLLATi)
   L-glutamate + Water + proton + 2,3,4,5-Tetrahydrodipicolinate -> LL-2,6-Diaminoheptanedioate + 2-Oxoglutarate  (cytosol)
   Genes: 441772.13.3128.peg

7. diaminopimelate epimerase (DAPE), EC 5.1.1.7
   LL-2,6-Diaminoheptanedioate <-> meso-2,6-Diaminoheptanedioate  (cytosol)
   Genes: WP_004451872.1 or CLI_RS09670
   MetaNetX MNXR1432

8. diaminopimelate decarboxylase (DAPDC), EC 4.1.1.20
   meso-2,6-Diaminoheptanedioate + proton -> Carbon dioxide + L-lysine  (cytosol)
   Genes: 441772.13.252_21.peg
   MetaNetX MNXR1430

9. Acetyl-L,L-diaminopimelate aminotransferase (ACEDIPIT), EC 2.6.1.-
   2-Oxoglutarate + N6-Acetyl-LL-2,6-diaminoheptanedioate <-> N Acetyl L 2 amino 6 oxopimelate + L-glutamate  (cytosol)
   Genes: 441772.13.1431.peg
   MetaNetX MNXR36038

10. N-acetyl-L,L-diaminopimelate deacetylase irreversible (DAPDAi)
   Water + N6-Acetyl-LL-2,6-diaminoheptanedioate -> LL-2,6-Diaminoheptanedioate + Acetate  (cytosol)
   Genes: 441772.13.1891_17.peg

11. rxn01421 (r0396)
   2-oxoadipate(2-) + Nicotinamide adenine dinucleotide + Ammonium <-> 2-aminomuconate(2-) + Water + proton + Nicotinamide adenine dinucleotide - reduced  (cytosol)
   Genes: WP_012100372.1